Pathway: Polyketide sugar unit biosynthesis - Campylobacter lari CCUG 22395
KEGG pathway clq00523
Organism: Campylobacter lari CCUG 22395 (Prokaryotes > Bacteria > Campylobacterota > Campylobacter)
Projected from a reference pathway through KEGG orthologs, so not all of it need apply to this organism.
Class: Metabolism > Metabolism of terpenoids and polyketides

dTDP-L-Rha biosynthesis, Glc-1P => dTDP-L-Rha (module M00793, partly present)
(1) D-Glucose 1-phosphate => dTDP-glucose. dTTP + D-Glucose 1-phosphate <=> Diphosphate + dTDP-glucose (R02328, EC 2.7.7.24). Catalysed by glucose-1-phosphate thymidylyltransferase: UPTC4110_1219.
(2) dTDP-glucose => dTDP-4-oxo-6-deoxy-D-glucose. dTDP-glucose <=> dTDP-4-oxo-6-deoxy-D-glucose + H2O (R06513, EC 4.2.1.46). Catalysed by dTDP-glucose 4,6-dehydratase: UPTC4110_1220.
(3) dTDP-4-oxo-6-deoxy-D-glucose => dTDP-4-dehydro-beta-L-rhamnose. Reaction R06514. No gene is listed for this step.
(4) dTDP-4-dehydro-beta-L-rhamnose => dTDP-L-rhamnose. Reaction R02777. No gene is listed for this step.
